One subsystem of Oscillatoria-nigro-viridis (paromita98/RECONSTRUCTION-OF-GENOME-SCALE-METABOLIC-MODEL), a genome-scale metabolic model of an organism or community that the file does not name: 7 reactions and 2 genes.

- H2O + L-Cysteine -> H+ + NH3 + Pyruvate + H2S in the cytosol. L-Cysteine hydrogen-sulfide-lyase (deaminating; pyruvate-forming) (EC 4.4.1.1, 4.4.1.28), encoded by NC_019729_1_3553033_3553962 or NC_019729_1_5587316_5586384.
- H2O + L-Cystine <-> NH3 + Pyruvate + Thiocysteine in the cytosol. L-Cystine L-Cysteine-lyase (deaminating) (EC 4.4.1.13, 4.4.1.6, 4.4.1.8), no gene assigned.
- H2O + Cystathionine -> NH3 + Pyruvate + Homocysteine in the cytosol. Cystathionine L-homocysteine-lyase (deaminating) (EC 4.4.1.13, 4.4.1.6, 4.4.1.8), no gene assigned.
- H2O + Selenocystathionine -> NH3 + Pyruvate + Selenohomocysteine in the cytosol. Selenocystathionine L-homocysteine-lyase (deaminating) (EC 4.4.1.13, 4.4.1.6, 4.4.1.8), no gene assigned.
- H2O + H+ + S-Alkyl-L-cysteine -> NH3 + Pyruvate + Alkyl thiol in the cytosol. S-Alkyl-L-cysteine alkylthiol-lyase (deaminating) (EC 4.4.1.13, 4.4.1.6, 4.4.1.8), no gene assigned.
- H2O + H+ + S-Aryl-L-cysteine -> NH3 + Pyruvate + RSH in the cytosol. RS-CH2-CH(NH3+)COO- thiol-lyase (deaminating) (EC 4.4.1.13, 4.4.1.6, 4.4.1.8), no gene assigned.
- H2O + (2R)-2-azaniumyl-4-{[(2R)-2-azaniumyl-2-carboxylatoethyl]sulfanyl}butanoate -> NH3 + Pyruvate + Homocysteine in the cytosol. L-cystathionine L-homocysteine-lyase (deaminating; pyruvate-forming) (EC 4.4.1.13, 4.4.1.6, 4.4.1.8), no gene assigned.

Subsystem: glucosinolate biosynthesis from pentahomomethionine